One subsystem of iCre1355_auto (FarukEfe/McMasterU-iGEM-2025-Modelling), a genome-scale metabolic model of Chlamydomonas reinhardtii: 10 reactions and 13 genes.

reaction | equation | compartment | EC | gene rule | PMID
6-mercaptopurine phosphoribosyltransferase | 6-Mercaptopurine + 5-Phospho-alpha-D-ribose 1-diphosphate -> 6-Thioinosine-5'-monophosphate + Diphosphate | cytosol | 2.4.2.8 | Cre17.g708100.t1.2 or Cre04.g217934.t1.1 or Cre08.g358900.t1.2 | -
6-thioinosine 5'-monophosphate:NAD oxidoreductase | 6-Thioinosine-5'-monophosphate + Nicotinamide adenine dinucleotide + H2O -> 6-Thioxanthine 5'-monophosphate + Nicotinamide adenine dinucleotide - reduced + H+ | cytosol | 1.1.1.205 | Cre14.g614300.t1.2 | -
6-thioxanthine 5'-monophosphate:L-glutamine amido-ligase | 6-Thioxanthine 5'-monophosphate + ATP + L-Glutamine + H2O -> 6-Thioguanosine monophosphate + AMP + Diphosphate + L-Glutamate + 2 H+ | cytosol | 6.3.5.2 | Cre02.g092900.t1.2 | -
thioguanine phosphoribosyltransferase | Thioguanine + 5-Phospho-alpha-D-ribose 1-diphosphate -> 6-Thioguanosine monophosphate + Diphosphate | cytosol | 2.4.2.8 | Cre17.g708100.t1.2 or Cre04.g217934.t1.1 or Cre08.g358900.t1.2 | -
cytochrome P-450 reductase, cytosol | Oxidized flavoprotein (cytochrome P-450) + Nicotinamide adenine dinucleotide phosphate - reduced + H+ <-> Reduced flavoprotein (cytochrome P-450) + Nicotinamide adenine dinucleotide phosphate | cytosol | 1.6.2.4 | Cre01.g039350.t1.2 | -
tegafur monooxygenase | Tegafur + Reduced flavoprotein (cytochrome P-450) + O2 + H+ -> 5-Fluorouracil + Succinic aldehyde + Oxidized flavoprotein (cytochrome P-450) + H2O | cytosol | - | Cre07.g340850.t1.2 or Cre07.g354400.t1.1 or Cre07.g354450.t1.2 | -
5-fluorouracil:NADP oxidoreductase | 5-Fluorouracil + Nicotinamide adenine dinucleotide phosphate - reduced -> 5,6-Dihydro-5-fluorouracil + Nicotinamide adenine dinucleotide phosphate | cytosol | 1.3.1.2 | Cre13.g578750.t1.2 | -
5,6-dihydro-5-fluorouracil amidohydrolase | 5,6-Dihydro-5-fluorouracil + H2O + H+ -> alpha-Fluoro-beta-ureidopropionic acid | cytosol | 3.5.2.2 | Cre02.g097000.t1.2 | -
alpha-fluoro-beta-ureidopropionic acid amidohydrolase | alpha-Fluoro-beta-ureidopropionic acid + H2O + H+ -> alpha-Fluoro-beta-alanine + CO2 + Ammonium | cytosol | 3.5.1.6 | Cre01.g022650.t1.2 | -
5-fluorouracil phosphoribosyltransferase | 5-Fluorouracil + 5-Phospho-alpha-D-ribose 1-diphosphate -> 5-Fluorouridine monophosphate + Diphosphate + H+ | cytosol | 2.4.2.10 | Cre01.g048950.t1.2 | -

Genes: Cre01.g039350.t1.2, Cre02.g097000.t1.2, Cre13.g578750.t1.2, Cre01.g048950.t1.2, Cre17.g708100.t1.2, Cre04.g217934.t1.1, Cre08.g358900.t1.2, Cre14.g614300.t1.2, Cre02.g092900.t1.2, Cre01.g022650.t1.2, Cre07.g340850.t1.2, Cre07.g354400.t1.1, Cre07.g354450.t1.2

Subsystem: Drug metabolism - other enzymes